EMBL GEMs Clostridium senegalense JC122 type strain JC122: genome-scale metabolic model of Clostridium senegalense JC122 type strain JC122
Built automatically with CarveMe from the RefSeq genome (Machado et al. 2018, PMID 30192979).

The model has 1250 reactions, 935 metabolites and 551 genes. Metabolites by compartment: cytosol 670, extracellular space 134, periplasm 131.
The model file names no subsystems; reactions are grouped by the subsystem or pathway that their identifiers have in BiGG, VMH, KEGG or MetaCyc, so a group may be only a fragment of its pathway.

Subsystems (reactions, genes):
- Exchange and demand reactions: 137, 0
- Cell Envelope Biosynthesis: 110, 38
- Nucleotide Salvage Pathway: 98, 50
- Glycerophospholipid metabolism: 87, 12
- Transport, Inner Membrane: 84, 28
- Cofactor and Prosthetic Group Biosynthesis: 83, 68
- Transport: 79, 79
- Alternate Carbon Metabolism: 58, 53
- Membrane Lipid Metabolism: 45, 16
- Transport, Outer Membrane Porin: 38, 0
- Transport, extracellular: 38, 24
- Arginine and proline metabolism: 27, 19
- Inorganic Ion Transport and Metabolism: 24, 12
- Purine and Pyrimidine Biosynthesis: 19, 20
- Glycolysis / Gluconeogenesis: 15, 21
- Tyrosine, Tryptophan, and Phenylalanine Metabolism: 14, 19
- Threonine and Lysine Metabolism: 13, 15
- Murein Recycling: 12, 5
- Glycine and Serine Metabolism: 12, 11
- Folate Metabolism: 11, 11
- Membrane Metabolism: 11, 1
- Methionine Metabolism: 10, 6
- Pyruvate metabolism: 9, 14
- Amino acids and related molecules: 9, 5
- Reactions with no subsystem: 9, 7
- Cysteine Metabolism: 8, 8
- Pentose phosphate pathway: 8, 8
- Alanine and Aspartate Metabolism: 7, 9
- Oxidative Phosphorylation: 7, 5
- Nitrogen metabolism: 7, 8
- Energy Metabolism: 7, 10
- 4 hydroxyphenylacetate catabolism: 6, 1
- Transport, Outer Membrane: 6, 0
- Valine, leucine, and isoleucine metabolism: 6, 2
- Citric Acid Cycle: 5, 6
- Histidine metabolism: 5, 6
- Pyrimidine metabolism: 5, 5
- Valine, leucine and isoleucine degradation: 5, 1
- Glutamate metabolism: 5, 4
- Anaplerotic Reactions: 5, 4
- NAD Metabolism: 5, 5
- PHAs Metabolism: 4, 0
- Aromatic Compound degradation: 4, 1
- Butanoate metabolism: 4, 6
- Murein Biosynthesis: 4, 2
- Amino Acid Metabolism: 4, 3
- Lipids: 3, 2
- Nucleotide Metabolism: 3, 3
- TCA cycle: 3, 2
- Glycine, serine and threonine metabolism: 3, 4
- Fatty Acid Metabolism: 3, 0
- Methylglyoxal Metabolism: 3, 3
- Central Metabolism: 3, 3
- Sulfur metabolism: 3, 0
- Fatty Acid Degradation: 2, 2
- Vitamins and Cofactor Biosynthesis: 2, 2
- Thiamine metabolism: 2, 2
- Tryptophan metabolism: 2, 3
- Carbohydrates and related molecules: 2, 1
- Glycerolipid metabolism: 2, 2
- Folate biosynthesis: 2, 2
- Galactose metabolism: 2, 0
- Purine metabolism: 2, 1
- Biomass and maintenance functions: 2, 5
- Pentose and glucuronate interconversions: 2, 0
- Benzoate degradation: 1, 1
- Tyrosine metabolism: 1, 0
- Alternate Carbon, Butanediol Metabolism: 1, 0
- IMP Biosynthesis: 1, 1
- beta-Alanine metabolism: 1, 0
- Urea cycle/amino group metabolism: 1, 1
- ARG transport: 1, 1
- Starch and sucrose metabolism: 1, 0
- Cellulose Metabolism: 1, 1
- Nucleotides: 1, 0
- Other Amino Acid Metabolism: 1, 1
- Phenylacetyl-CoA pathway: 1, 0
- Pyrimidine catabolism: 1, 1
- Fatty acid synthesis: 1, 0
- Fructose and mannose metabolism: 1, 0
- Wood Ljungadhl Pathway: 1, 1
- Phosphate and sulfur: 1, 0
- Membrane bioenergetics: 1, 1
- One carbon pool by folate: 1, 1
- Putative Transporters: 1, 0
- Glyoxylate Metabolism: 1, 1
- Glyoxylate and dicarboxylate metabolism: 1, 1
- Calvin cycle/Pentose phosphate pathway: 1, 0
- Nitrite metabolism: 1, 2
- Photosynthesis: 1, 1
- Inositol Metabolism: 1, 0
- Nicotinate and nicotinamide metabolism: 1, 1
- Nitrate Reduction Pathway: 1, 0
- Phenylalanine metabolism: 1, 0
- Propanoate metabolism: 1, 2
- Redox Metabolism: 1, 1
- Alanine, aspartate and glutamate metabolism: 1, 1
- FUM transport: 1, 0
- Glycine, serine, alanine, and threonine metabolism: 1, 1
- Aminosugar metabolism: 1, 1

Biomass reaction Biomass reaction: 0.000215957 10-Formyltetrahydrofolate + 0.497466 L-Alanine + 0.000215957 S-Adenosyl-L-methionine + 0.286451 L-Arginine + 0.233442 L-Asparagine + 0.233442 L-Aspartate + 52.4155 ATP + 0.00504062 Calcium + 0.00504062 Chloride + 0.000557809 Coenzyme A + 9.68419e-05 Co2+ + 0.129292 CTP + 0.000686609 Cu2+ + 0.0886878 L-Cysteine + 0.0253397 DATP + 0.0261638 DCTP + 0.0261638 DGTP + 0.0253397 DTTP + 0.000215957 Flavin adenine dinucleotide oxidized + 0.00650293 Fe2+ + 0.00756142 Fe3+ + 0.254849 L-Glutamine + 0.254849 L-Glutamate + 0.59329 Glycine + 0.208303 GTP + 47.0666 H2O + 0.0917461 L-Histidine + 0.281354 L-Isoleucine + 0.189029 Potassium + 0.436303 L-Leucine + 0.332324 L-Lysine + 0.148832 L-Methionine + 0.00840103 Magnesium + 0.000215957 5,10-Methylenetetrahydrofolate + 0.000669178 Mn2+ + 9.68419e-05 Menaquinol 8 + 0.00177318 Nicotinamide adenine dinucleotide + 0.000432883 Nicotinamide adenine dinucleotide phosphate + 0.179414 L-Phenylalanine + 0.214074 L-Proline + 0.000215957 Pyridoxal 5'-phosphate + 0.000215957 Riboflavin + 0.208977 L-Serine + 0.004201 Sulfate + 0.000215957 5,6,7,8-Tetrahydrofolate + 0.000215957 Thiamine diphosphate + 0.245675 L-Threonine + 0.0550478 L-Tryptophan + 0.133541 L-Tyrosine + 0.0968419 Undecaprenyl-diphospho-N-acetylmuramoyl-(N-acetylglucosamine)-L-ala-D-glu-meso-2,6-diaminopimeloyl-D-ala-D-ala + 0.139553 UTP + 0.409798 L-Valine + 0.000330231 Zinc => 52.2462 ADP + 52.2462 H+ + 52.242 Phosphate + 0.749462 Diphosphate